Cardiolipin Biosynthesis CL(18:2(9Z,12Z)/20:4(5Z,8Z,11Z,14Z)/18:4(6Z,9Z,12Z,15Z)/20:3(11Z,14Z,17Z)) (SMP0658214)

Organism: Rattus norvegicus
Category: Metabolite Pathway / Metabolic

Description:
Cardiolipin (CL) is an important component of the inner mitochondrial membrane where it constitutes about 20% of the total lipid composition. It is essential for the optimal function of numerous enzymes that are involved in mitochondrial energy metabolism (Wikipedia). Cardiolipin biosynthesis occurs mainly in the mitochondria, but there also exists an alternative synthesis route for CDP-diacylglycerol that takes place in the endoplasmic reticulum. This second route may supplement this pathway. All membrane-localized enzymes are coloured dark green in the image. First, dihydroxyacetone phosphate (or glycerone phosphate) from glycolysis is used by the cytosolic enzyme glycerol-3-phosphate dehydrogenase [NAD(+)] to synthesize sn-glycerol 3-phosphate. Second, the mitochondrial outer membrane enzyme glycerol-3-phosphate acyltransferase esterifies an acyl-group to the sn-1 position of sn-glycerol 3-phosphate to form 1-acyl-sn-glycerol 3-phosphate (lysophosphatidic acid or LPA). Third, the enzyme 1-acyl-sn-glycerol-3-phosphate acyltransferase converts LPA into phosphatidic acid (PA or 1,2-diacyl-sn-glycerol 3-phosphate) by esterifying an acyl-group to the sn-2 position of the glycerol backbone. PA is then transferred to the inner mitochondrial membrane to continue cardiolipin synthesis. Fourth, magnesium-dependent phosphatidate cytidylyltransferase catalyzes the conversion of PA into CDP-diacylglycerol. Fifth, CDP-diacylglycerol--glycerol-3-phosphate 3-phosphatidyltransferase synthesizes phosphatidylglycerophosphate (PGP). Sixth, phosphatidylglycerophosphatase and protein-tyrosine phosphatase dephosphorylates PGP to form phosphatidylglycerol (PG). Last, cardiolipin synthase catalyzes the synthesis of cardiolipin by transferring a phosphatidyl group from a second CDP-diacylglycerol to PG. It requires a divalent metal cation cofactor.

References:
PMID 15057822, PMID 22673903, PMID 15489334, PMID 15632090